Pathway: Biosynthesis of cofactors - Microbulbifer variabilis (part 1 of 2)
KEGG pathway mvb01240
Organism: Microbulbifer variabilis (Prokaryotes > Bacteria > other Gammaproteobacteria > Microbulbifer)
Projected from a reference pathway through KEGG orthologs, so not all of it need apply to this organism.
Only part of this genome's gene assignments is listed here.
Class: Pathway map

## Heme biosynthesis, plants and bacteria, glutamate => heme (module M00121, complete in this genome)
Step 1: L-Glutamate => L-Glutamyl-tRNA(Glu). tRNA(Glu) + L-Glutamate + ATP <=> L-Glutamyl-tRNA(Glu) + Diphosphate + AMP (R05578, EC 6.1.1.17). Catalysed by glutamyl-tRNA synthetase: gltX (MJO52_04260).
Step 2: L-Glutamyl-tRNA(Glu) => (S)-4-Amino-5-oxopentanoate. L-Glutamyl-tRNA(Glu) + NADPH + H+ <=> (S)-4-Amino-5-oxopentanoate + tRNA(Glu) + NADP+ (R04109, EC 1.2.1.70). Catalysed by glutamyl-tRNA reductase: hemA (MJO52_16275).
Step 3: (S)-4-Amino-5-oxopentanoate => 5-Aminolevulinate. 5-Aminolevulinate <=> (S)-4-Amino-5-oxopentanoate (R02272, EC 5.4.3.8). Catalysed by glutamate-1-semialdehyde 2,1-aminomutase: hemL (MJO52_02325).
Step 4: 5-Aminolevulinate => Porphobilinogen. 2 5-Aminolevulinate <=> Porphobilinogen + 2 H2O (R00036, EC 4.2.1.24). Catalysed by porphobilinogen synthase: hemB (MJO52_02310).
Step 5: Porphobilinogen => Hydroxymethylbilane. 4 Porphobilinogen + H2O <=> Hydroxymethylbilane + 4 Ammonia (R00084, EC 2.5.1.61). Catalysed by hydroxymethylbilane synthase: hemC (MJO52_01150).
Step 6: Hydroxymethylbilane => Uroporphyrinogen III. Hydroxymethylbilane <=> Uroporphyrinogen III + H2O (R03165, EC 4.2.1.75). Catalysed by uroporphyrinogen-III synthase: MJO52_01145.
Step 7: Uroporphyrinogen III => Coproporphyrinogen III. Uroporphyrinogen III <=> Coproporphyrinogen III + 4 CO2 (R03197, EC 4.1.1.37). Catalysed by uroporphyrinogen decarboxylase: hemE (MJO52_01255).
Step 8: Coproporphyrinogen III => Protoporphyrinogen IX. Coproporphyrinogen III + Oxygen <=> Protoporphyrinogen IX + 2 CO2 + 2 H2O (R03220, EC 1.3.3.3). Catalysed by coproporphyrinogen III oxidase: hemF (MJO52_00155). Alternatively: Coproporphyrinogen III + 2 S-Adenosyl-L-methionine <=> Protoporphyrinogen IX + 2 CO2 + 2 L-Methionine + 2 5'-Deoxyadenosine (R06895, EC 1.3.98.3). Catalysed by oxygen-independent coproporphyrinogen III oxidase: hemN (MJO52_18135).
Step 9: Protoporphyrinogen IX => Protoporphyrin. Protoporphyrinogen IX + 3 Acceptor <=> Protoporphyrin + 3 Reduced acceptor (R12605, EC 1.3.99.-). Catalysed by protoporphyrinogen IX oxidase: hemJ (MJO52_02335).
Step 10: Protoporphyrin => Heme. Protoporphyrin + Fe2+ <=> Heme + 2 H+ (R00310, EC 4.98.1.1). Catalysed by protoporphyrin/coproporphyrin ferrochelatase: hemH (MJO52_14550).

## Ubiquinone biosynthesis, prokaryotes, chorismate (+ polyprenyl-PP) => ubiquinol (module M00117, complete in this genome)
Step 1: Chorismate <=> 4-Hydroxybenzoate. 4-Hydroxybenzoate + Pyruvate <=> Chorismate (R01302, EC 4.1.3.40). Catalysed by chorismate lyase: MJO52_20945.
Step 2: 4-Hydroxybenzoate + all-trans-Polyprenyl diphosphate => 4-Hydroxy-3-polyprenylbenzoate. all-trans-Polyprenyl diphosphate + 4-Hydroxybenzoate <=> 4-Hydroxy-3-polyprenylbenzoate + Diphosphate (R05000, EC 2.5.1.39). Catalysed by 4-hydroxybenzoate polyprenyltransferase: ubiA (MJO52_20950).
Step 3: 4-Hydroxy-3-polyprenylbenzoate => 2-Polyprenylphenol. 2-Polyprenylphenol + CO2 <=> 4-Hydroxy-3-polyprenylbenzoate (R04985, EC 4.1.1.98). Catalysed by 4-hydroxy-3-polyprenylbenzoate decarboxylase: ubiD (MJO52_01110); flavin prenyltransferase: MJO52_16860.
Step 4: 2-Polyprenylphenol => 2-Polyprenyl-6-hydroxyphenol. 2-Polyprenylphenol + NADPH + H+ + Oxygen <=> 2-Polyprenyl-6-hydroxyphenol + NADP+ + H2O (R08768, EC 1.14.13.240). Catalysed by 2-polyprenylphenol 6-hydroxylase: MJO52_19325.
Step 5: 2-Polyprenyl-6-hydroxyphenol => 2-Polyprenyl-6-methoxyphenol. 2-Polyprenyl-6-hydroxyphenol + S-Adenosyl-L-methionine <=> 2-Polyprenyl-6-methoxyphenol + S-Adenosyl-L-homocysteine (R08769, EC 2.1.1.222). Catalysed by 2-polyprenyl-6-hydroxyphenyl methylase / 3-demethylubiquinone-9 3-methyltransferase: ubiG (MJO52_14205).
Step 6: 2-Polyprenyl-6-methoxyphenol => 2-Methoxy-6-all-trans-polyprenyl-1,4-benzoquinol. Reaction R12658.
Step 7: 2-Methoxy-6-all-trans-polyprenyl-1,4-benzoquinol => 5-Methoxy-2-methyl-3-(all-trans-polyprenyl)benzene-1,4-diol. S-Adenosyl-L-methionine + 2-Methoxy-6-all-trans-polyprenyl-1,4-benzoquinol <=> S-Adenosyl-L-homocysteine + 5-Methoxy-2-methyl-3-(all-trans-polyprenyl)benzene-1,4-diol (R09737, EC 2.1.1.201). Catalysed by demethylmenaquinone methyltransferase / 2-methoxy-6-polyprenyl-1,4-benzoquinol methylase: ubiE (MJO52_20605).
Step 8: 5-Methoxy-2-methyl-3-(all-trans-polyprenyl)benzene-1,4-diol => 3-Demethylubiquinol. 5-Methoxy-2-methyl-3-(all-trans-polyprenyl)benzene-1,4-diol + Reduced acceptor + Oxygen <=> 3-Demethylubiquinol + Acceptor + H2O (R12067, EC 1.14.99.60). Catalysed by 3-demethoxyubiquinol 3-hydroxylase: coq7 (MJO52_02225).
Step 9: 3-Demethylubiquinol => Ubiquinol. S-Adenosyl-L-methionine + 3-Demethylubiquinol <=> S-Adenosyl-L-homocysteine + Ubiquinol (R12657, EC 2.1.1.64). Catalysed by 2-polyprenyl-6-hydroxyphenyl methylase / 3-demethylubiquinone-9 3-methyltransferase: ubiG.

## Siroheme biosynthesis, glutamyl-tRNA => siroheme (module M00846, complete in this genome)
Step 1: L-Glutamyl-tRNA(Glu) => (S)-4-Amino-5-oxopentanoate. Reaction R04109 (hemA), as in step 2 of module M00121.
Step 2: (S)-4-Amino-5-oxopentanoate => 5-Aminolevulinate. Reaction R02272 (hemL), as in step 3 of module M00121.
Step 3: 5-Aminolevulinate => Porphobilinogen. Reaction R00036 (hemB), as in step 4 of module M00121.
Step 4: Porphobilinogen => Hydroxymethylbilane. Reaction R00084 (hemC), as in step 5 of module M00121.
Step 5: Hydroxymethylbilane => Uroporphyrinogen III. Reaction R03165 (MJO52_01145), as in step 6 of module M00121.
Step 6: Uroporphyrinogen III => Precorrin 2. 2 S-Adenosyl-L-methionine + Uroporphyrinogen III <=> 2 S-Adenosyl-L-homocysteine + Precorrin 2 (R03194, EC 2.1.1.107). Catalysed by uroporphyrin-III C-methyltransferase / precorrin-2 dehydrogenase / sirohydrochlorin ferrochelatase: cysG (MJO52_11345); uroporphyrin-III C-methyltransferase: MJO52_01140.
Step 7: Precorrin 2 => Sirohydrochlorin. Precorrin 2 + NAD+ <=> Sirohydrochlorin + NADH + H+ (R03947, EC 1.3.1.76). Catalysed by uroporphyrin-III C-methyltransferase / precorrin-2 dehydrogenase / sirohydrochlorin ferrochelatase: cysG.
Step 8: Sirohydrochlorin => Siroheme. Siroheme + 2 H+ <=> Fe2+ + Sirohydrochlorin (R02864, EC 4.99.1.4). Catalysed by uroporphyrin-III C-methyltransferase / precorrin-2 dehydrogenase / sirohydrochlorin ferrochelatase: cysG.

## Tetrahydrofolate biosynthesis, GTP => THF (module M00126, complete in this genome)
Step 1: GTP => Formamidopyrimidine nucleoside triphosphate. GTP + H2O <=> Formamidopyrimidine nucleoside triphosphate (R00428, EC 3.5.4.16). Catalysed by GTP cyclohydrolase IA: folE (MJO52_15495).
Step 2: Formamidopyrimidine nucleoside triphosphate => 2,5-Diaminopyrimidine nucleoside triphosphate. Formamidopyrimidine nucleoside triphosphate + H2O <=> 2,5-Diaminopyrimidine nucleoside triphosphate + Formate (R05046, EC 3.5.4.16). Catalysed by GTP cyclohydrolase IA: folE.
Step 3: 2,5-Diaminopyrimidine nucleoside triphosphate <=> 2,5-Diamino-6-(5'-triphosphoryl-3',4'-trihydroxy-2'-oxopentyl)-amino-4-oxopyrimidine (R05048, EC 3.5.4.16). Catalysed by GTP cyclohydrolase IA: folE.
Step 4: 2,5-Diamino-6-(5'-triphosphoryl-3',4'-trihydroxy-2'-oxopentyl)-amino-4-oxopyrimidine => 7,8-Dihydroneopterin 3'-triphosphate. 7,8-Dihydroneopterin 3'-triphosphate + H2O <=> 2,5-Diamino-6-(5'-triphosphoryl-3',4'-trihydroxy-2'-oxopentyl)-amino-4-oxopyrimidine (R04639, EC 3.5.4.16). Catalysed by GTP cyclohydrolase IA: folE.
Step 5: 7,8-Dihydroneopterin 3'-triphosphate => Dihydroneopterin phosphate. Reaction R04638.
Step 6: Dihydroneopterin phosphate => 7,8-Dihydroneopterin. Reaction R04621.
Alternative to steps 5-6: 7,8-Dihydroneopterin 3'-triphosphate => 7,8-Dihydroneopterin. 7,8-Dihydroneopterin 3'-triphosphate + 3 H2O <=> 7,8-Dihydroneopterin + 3 Orthophosphate (R04620, EC 3.1.3.1). Catalysed by alkaline phosphatase: MJO52_20615, MJO52_20620; alkaline phosphatase D: MJO52_01710, MJO52_11130.
Step 7: 7,8-Dihydroneopterin => 6-(Hydroxymethyl)-7,8-dihydropterin. 7,8-Dihydroneopterin <=> Glycolaldehyde + 6-(Hydroxymethyl)-7,8-dihydropterin (R03504, EC 4.1.2.25). Catalysed by 7,8-dihydroneopterin aldolase/epimerase/oxygenase: folB (MJO52_02070).
Step 8: 6-(Hydroxymethyl)-7,8-dihydropterin => 6-Hydroxymethyl-7,8-dihydropterin diphosphate. ATP + 6-(Hydroxymethyl)-7,8-dihydropterin <=> AMP + 6-Hydroxymethyl-7,8-dihydropterin diphosphate (R03503, EC 2.7.6.3). Catalysed by 2-amino-4-hydroxy-6-hydroxymethyldihydropteridine diphosphokinase: folK (MJO52_02075), folK (MJO52_17055).
Step 9: From the product of step 7: 6-(Hydroxymethyl)-7,8-dihydropterin => Dihydropteroate. 6-(Hydroxymethyl)-7,8-dihydropterin + 4-Aminobenzoate <=> Dihydropteroate + H2O (R03066, EC 2.5.1.15). Catalysed by dihydropteroate synthase: folP (MJO52_17240).
Step 10: From the product of step 8: 6-Hydroxymethyl-7,8-dihydropterin diphosphate => Dihydropteroate. 6-Hydroxymethyl-7,8-dihydropterin diphosphate + 4-Aminobenzoate <=> Diphosphate + Dihydropteroate (R03067, EC 2.5.1.15). Catalysed by dihydropteroate synthase: folP.
Step 11: Dihydropteroate => Dihydrofolate. ATP + Dihydropteroate + L-Glutamate <=> ADP + Orthophosphate + Dihydrofolate (R02237, EC 6.3.2.12, 6.3.2.17). Catalysed by dihydrofolate synthase / folylpolyglutamate synthase: folC (MJO52_06665).
Step 12: Dihydrofolate <=> Tetrahydrofolate. Tetrahydrofolate + NAD+ <=> Dihydrofolate + NADH + H+ (R00936, EC 1.5.1.3). Catalysed by dihydrofolate reductase: MJO52_19240. Alternatively: Tetrahydrofolate + NADP+ <=> Dihydrofolate + NADPH + H+ (R00939, EC 1.5.1.3). Catalysed by dihydrofolate reductase: MJO52_19240.

## Pyridoxal phosphate biosynthesis, erythrose-4P => pyridoxal-P (module M00124, complete in this genome)
Step 1: D-Erythrose 4-phosphate <=> 4-Phospho-D-erythronate. D-Erythrose 4-phosphate + NAD+ + H2O <=> 4-Phospho-D-erythronate + NADH + H+ (R01825, EC 1.2.1.72). Catalysed by D-erythrose 4-phosphate dehydrogenase: gap (MJO52_20545).
Step 2: 4-Phospho-D-erythronate <=> 2-Oxo-3-hydroxy-4-phosphobutanoate. 4-Phospho-D-erythronate + NAD+ <=> 2-Oxo-3-hydroxy-4-phosphobutanoate + NADH + H+ (R04210, EC 1.1.1.290). Catalysed by erythronate-4-phosphate dehydrogenase: MJO52_07250.
Step 3: 2-Oxo-3-hydroxy-4-phosphobutanoate <=> O-Phospho-4-hydroxy-L-threonine. O-Phospho-4-hydroxy-L-threonine + 2-Oxoglutarate <=> 2-Oxo-3-hydroxy-4-phosphobutanoate + L-Glutamate (R05085, EC 2.6.1.52). Catalysed by phosphoserine aminotransferase: serC (MJO52_14190).
Step 4: O-Phospho-4-hydroxy-L-threonine => 2-Amino-3-oxo-4-phosphonooxybutyrate. O-Phospho-4-hydroxy-L-threonine + NAD+ <=> 2-Amino-3-oxo-4-phosphonooxybutyrate + NADH + H+ (R05681, EC 1.1.1.262). Catalysed by 4-hydroxythreonine-4-phosphate dehydrogenase: pdxA (MJO52_02160).
Step 5: 2-Amino-3-oxo-4-phosphonooxybutyrate => 3-Amino-2-oxopropyl phosphate. 2-Amino-3-oxo-4-phosphonooxybutyrate <=> 3-Amino-2-oxopropyl phosphate + CO2 (R07406, EC 1.1.1.262). Catalysed by 4-hydroxythreonine-4-phosphate dehydrogenase: pdxA.
Step 6: 3-Amino-2-oxopropyl phosphate => Pyridoxine phosphate. 3-Amino-2-oxopropyl phosphate + 1-Deoxy-D-xylulose 5-phosphate <=> Pyridoxine phosphate + Orthophosphate + 2 H2O (R05838, EC 2.6.99.2). Catalysed by pyridoxine 5-phosphate synthase: MJO52_15065.
Step 7: Pyridoxine phosphate => Pyridoxal phosphate. Pyridoxine phosphate + Oxygen <=> Hydrogen peroxide + Pyridoxal phosphate (R00278, EC 1.4.3.5). Catalysed by pyridoxamine 5'-phosphate oxidase: pdxH (MJO52_06925).

## Pyrimidine ribonucleotide biosynthesis, UMP => UDP/UTP,CDP/CTP (module M00052, complete in this genome)
Step 1: UMP <=> UDP. ATP + UMP <=> ADP + UDP (R00158, EC 2.7.4.22). Catalysed by uridylate kinase: pyrH (MJO52_14930).
Step 2: UDP <=> UTP. ATP + UDP <=> ADP + UTP (R00156, EC 2.7.4.6). Catalysed by nucleoside-diphosphate kinase: ndk (MJO52_04810).
Step 3: UTP => CTP. ATP + UTP + Ammonia <=> ADP + Orthophosphate + CTP (R00571, EC 6.3.4.2). Catalysed by CTP synthase: MJO52_06230. Alternatively: ATP + UTP + L-Glutamine + H2O <=> ADP + Orthophosphate + CTP + L-Glutamate (R00573, EC 6.3.4.2). Catalysed by CTP synthase: MJO52_06230.
Step 4: CTP <=> CDP. ATP + CDP <=> ADP + CTP (R00570, EC 2.7.4.6). Catalysed by nucleoside-diphosphate kinase: ndk.

## NAD biosynthesis, aspartate => quinolinate => NAD (module M00115, complete in this genome)
Step 1: L-Aspartate => Iminoaspartate. L-Aspartate + Oxygen <=> Iminoaspartate + Hydrogen peroxide (R00481, EC 1.4.3.16). Catalysed by L-aspartate oxidase: nadB (MJO52_14650).
Step 2: Iminoaspartate => Quinolinate. Quinolinate + 2 H2O + Orthophosphate <=> Iminoaspartate + Glycerone phosphate (R04292, EC 2.5.1.72). Catalysed by quinolinate synthase: nadA (MJO52_03835).
Step 3: Quinolinate => Nicotinate D-ribonucleotide. Nicotinate D-ribonucleotide + Diphosphate + CO2 <=> Quinolinate + 5-Phospho-alpha-D-ribose 1-diphosphate (R03348, EC 2.4.2.19). Catalysed by nicotinate-nucleotide pyrophosphorylase (carboxylating): nadC (MJO52_05545).
Step 4: Nicotinate D-ribonucleotide => Deamino-NAD+. ATP + Nicotinate D-ribonucleotide <=> Diphosphate + Deamino-NAD+ (R03005, EC 2.7.7.18). Catalysed by nicotinate-nucleotide adenylyltransferase: nadD (MJO52_16830).
Step 5: Deamino-NAD+ => NAD+. ATP + Deamino-NAD+ + L-Glutamine + H2O <=> AMP + Diphosphate + NAD+ + L-Glutamate (R00257, EC 6.3.5.1). Catalysed by NAD+ synthase (glutamine-hydrolysing): MJO52_02875.

## Coenzyme A biosynthesis, pantothenate => CoA (module M00120, complete in this genome)
Step 1: Pantothenate => D-4'-Phosphopantothenate. ATP + Pantothenate <=> ADP + D-4'-Phosphopantothenate (R03018, EC 2.7.1.33). Catalysed by type III pantothenate kinase: MJO52_02425.
Step 2: D-4'-Phosphopantothenate => (R)-4'-Phosphopantothenoyl-L-cysteine. CTP + D-4'-Phosphopantothenate + L-Cysteine <=> CMP + Diphosphate + (R)-4'-Phosphopantothenoyl-L-cysteine (R04231, EC 6.3.2.5). Catalysed by phosphopantothenoylcysteine decarboxylase / phosphopantothenate---cysteine ligase: coaBC (MJO52_20825).
Step 3: (R)-4'-Phosphopantothenoyl-L-cysteine => Pantetheine 4'-phosphate. (R)-4'-Phosphopantothenoyl-L-cysteine <=> Pantetheine 4'-phosphate + CO2 (R03269, EC 4.1.1.36). Catalysed by phosphopantothenoylcysteine decarboxylase / phosphopantothenate---cysteine ligase: coaBC.
Step 4: Pantetheine 4'-phosphate => Dephospho-CoA. ATP + Pantetheine 4'-phosphate <=> Diphosphate + Dephospho-CoA (R03035, EC 2.7.7.3). Catalysed by pantetheine-phosphate adenylyltransferase: coaD (MJO52_20775).
Step 5: Dephospho-CoA => CoA. ATP + Dephospho-CoA <=> ADP + CoA (R00130, EC 2.7.1.24). Catalysed by dephospho-CoA kinase: coaE (MJO52_15860).

## Biotin biosynthesis, pimeloyl-ACP/CoA => biotin (module M00123, complete in this genome)
Step 1: Pimeloyl-[acyl-carrier protein] => 8-Amino-7-oxononanoate. Pimeloyl-[acyl-carrier protein] + L-Alanine <=> 8-Amino-7-oxononanoate + Acyl-carrier protein + CO2 (R10124, EC 2.3.1.47). Catalysed by 8-amino-7-oxononanoate synthase: bioF (MJO52_01875).
Step 2: New starting compound: Pimeloyl-CoA => 8-Amino-7-oxononanoate. Pimeloyl-CoA + L-Alanine <=> 8-Amino-7-oxononanoate + CoA + CO2 (R03210, EC 2.3.1.47). Catalysed by 8-amino-7-oxononanoate synthase: bioF.
Step 3: 8-Amino-7-oxononanoate => 7,8-Diaminononanoate. S-Adenosyl-L-methionine + 8-Amino-7-oxononanoate <=> S-Adenosyl-4-methylthio-2-oxobutanoate + 7,8-Diaminononanoate (R03231, EC 2.6.1.62). Catalysed by adenosylmethionine---8-amino-7-oxononanoate aminotransferase: bioA (MJO52_05835).
Step 4: 7,8-Diaminononanoate => Dethiobiotin. ATP + 7,8-Diaminononanoate + CO2 <=> ADP + Orthophosphate + Dethiobiotin (R03182, EC 6.3.3.3). Catalysed by dethiobiotin synthetase: bioD (MJO52_01890).
Step 5: Dethiobiotin => Biotin. Dethiobiotin + Sulfur donor + 2 S-Adenosyl-L-methionine + 2 e- + 2 H+ <=> Biotin + 2 L-Methionine + 2 5'-Deoxyadenosine (R01078, EC 2.8.1.6). Catalysed by biotin synthase: bioB (MJO52_01870).

## Molybdenum cofactor biosynthesis, GTP => molybdenum cofactor (module M00880, complete in this genome)
Step 1: GTP => (8S)-3',8-Cyclo-7,8-dihydroguanosine 5'-triphosphate. GTP + S-Adenosyl-L-methionine + Reduced acceptor <=> (8S)-3',8-Cyclo-7,8-dihydroguanosine 5'-triphosphate + 5'-Deoxyadenosine + L-Methionine + Acceptor (R09394, EC 4.1.99.22). Catalysed by GTP 3',8-cyclase: moaA (MJO52_00820).
Step 2: (8S)-3',8-Cyclo-7,8-dihydroguanosine 5'-triphosphate => Precursor Z. (8S)-3',8-Cyclo-7,8-dihydroguanosine 5'-triphosphate + H2O <=> Precursor Z + Diphosphate (R11372, EC 4.6.1.17). Catalysed by cyclic pyranopterin monophosphate synthase: moaC (MJO52_00835).
Step 3: Precursor Z => Molybdopterin. Precursor Z + 2 Thiocarboxy-[sulfur-carrier protein] <=> Molybdopterin + 2 Sulfur-carrier protein (R09395, EC 2.8.1.12). Catalysed by molybdopterin synthase catalytic subunit: moaE (MJO52_00845).
Step 4: Molybdopterin => Adenylated molybdopterin. ATP + Molybdopterin <=> Diphosphate + Adenylated molybdopterin (R09726, EC 2.7.7.75). Catalysed by molybdopterin adenylyltransferase: moaB (MJO52_00830).
Step 5: Adenylated molybdopterin => Molybdoenzyme molybdenum cofactor. Adenylated molybdopterin + Molybdate <=> Molybdoenzyme molybdenum cofactor + AMP + H2O (R09735, EC 2.10.1.1). Catalysed by molybdopterin molybdotransferase: moeA (MJO52_00875).

## Adenine ribonucleotide biosynthesis, IMP => ADP,ATP (module M00049, complete in this genome)
Step 1: IMP => N6-(1,2-Dicarboxyethyl)-AMP. GTP + IMP + L-Aspartate <=> GDP + Orthophosphate + N6-(1,2-Dicarboxyethyl)-AMP (R01135, EC 6.3.4.4). Catalysed by adenylosuccinate synthase: MJO52_01340.
Step 2: N6-(1,2-Dicarboxyethyl)-AMP => AMP. N6-(1,2-Dicarboxyethyl)-AMP <=> Fumarate + AMP (R01083, EC 4.3.2.2). Catalysed by adenylosuccinate lyase: purB (MJO52_11435).
Step 3: AMP => ADP. ATP + AMP <=> 2 ADP (R00127, EC 2.7.4.3). Catalysed by adenylate kinase: adk (MJO52_14555).
Step 4: ADP => ATP. ATP + NDP <=> ADP + Nucleoside triphosphate (R00331, EC 2.7.4.6). Catalysed by nucleoside-diphosphate kinase: ndk.

## Lipoic acid biosynthesis, plants and bacteria, octanoyl-ACP => dihydrolipoyl-E2/H (module M00881, complete in this genome)
Step 1: Octanoyl-[acp] => [Lipoyl-carrier protein E2]-N6-octanoyl-L-lysine. Octanoyl-[acp] + Lipoyl-carrier protein E2 <=> [Lipoyl-carrier protein E2]-N6-octanoyl-L-lysine + Acyl-carrier protein (R12427, EC 2.3.1.181). Catalysed by lipoyl(octanoyl) transferase: lipB (MJO52_16780).
Step 2: [Lipoyl-carrier protein E2]-N6-octanoyl-L-lysine => Enzyme N6-(dihydrolipoyl)lysine. [Lipoyl-carrier protein E2]-N6-octanoyl-L-lysine + [Fe-S] cluster scaffold protein carrying a [4Fe-4S]2+ cluster + 2 S-Adenosyl-L-methionine + 2 Reduced [2Fe-2S] ferredoxin + 8 H+ <=> Enzyme N6-(dihydrolipoyl)lysine + [Fe-S] cluster scaffold protein + 2 Hydrogen sulfide + 4 Fe2+ + 2 L-Methionine + 2 5'-Deoxyadenosine + 2 Oxidized [2Fe-2S] ferredoxin (R12423, EC 2.8.1.8). Catalysed by lipoyl synthase: lipA (MJO52_16775).
Step 3: From the substrate of step 1: Octanoyl-[acp] => [Glycine cleavage system H]-N6-octanoyl-L-lysine. Octanoyl-[acp] + Glycine cleavage system H <=> [Glycine cleavage system H]-N6-octanoyl-L-lysine + Acyl-carrier protein (R12428, EC 2.3.1.181). Catalysed by lipoyl(octanoyl) transferase: lipB.
Step 4: [Glycine cleavage system H]-N6-octanoyl-L-lysine => Dihydrolipoylprotein. [Glycine cleavage system H]-N6-octanoyl-L-lysine + [Fe-S] cluster scaffold protein carrying a [4Fe-4S]2+ cluster + 2 S-Adenosyl-L-methionine + 2 Reduced [2Fe-2S] ferredoxin + 8 H+ <=> Dihydrolipoylprotein + [Fe-S] cluster scaffold protein + 2 Hydrogen sulfide + 4 Fe2+ + 2 L-Methionine + 2 5'-Deoxyadenosine + 2 Oxidized [2Fe-2S] ferredoxin (R12424, EC 2.8.1.8). Catalysed by lipoyl synthase: lipA.

## Glutathione biosynthesis, glutamate => glutathione (module M00118, complete in this genome)
Step 1: L-Glutamate => gamma-L-Glutamyl-L-cysteine. ATP + L-Glutamate + L-Cysteine <=> ADP + Orthophosphate + gamma-L-Glutamyl-L-cysteine (R00894, EC 6.3.2.2). Catalysed by glutamate---cysteine ligase: gshA (MJO52_20680).
Step 2: gamma-L-Glutamyl-L-cysteine => Glutathione. ATP + gamma-L-Glutamyl-L-cysteine + Glycine <=> ADP + Orthophosphate + Glutathione (R00497, EC 6.3.2.3). Catalysed by glutathione synthase: gshB (MJO52_01170).

## Riboflavin biosynthesis, plants and bacteria, GTP => riboflavin/FMN/FAD (module M00125, partly present)
Step 1: GTP => 2,5-Diamino-6-(5-phospho-D-ribosylamino)pyrimidin-4(3H)-one. GTP + 4 H2O <=> Formate + 2,5-Diamino-6-(5-phospho-D-ribosylamino)pyrimidin-4(3H)-one + 2 Orthophosphate (R00425, EC 3.5.4.25). Catalysed by GTP cyclohydrolase II: ribA (MJO52_18045); 3,4-dihydroxy 2-butanone 4-phosphate synthase / GTP cyclohydrolase II: ribB (MJO52_18075).
